Phenylalanine, tyrosine and tryptophan biosynthesis in Streptococcus gallolyticus
Subsystem of 315405.0 (lanl/friendlyNets), a genome-scale metabolic model of Streptococcus gallolyticus. It holds 14 reactions and 11 genes.
The model file names no subsystems; reactions are grouped by the subsystem or pathway that their identifiers have in BiGG, VMH, KEGG or MetaCyc, so a group may be only a fragment of its pathway.

1. ATP:shikimate 3-phosphotransferase (rxn01739_c0), EC 2.7.1.71
   Shikimate + ATP -> 3-phosphoshikimate + ADP + H+  (cytosol)
   Genes: QIX74676.1

2. Phosphoenolpyruvate:3-phosphoshikimate 5-O-(1-carboxyvinyl)-transferase (rxn02476_c0), EC 2.5.1.19
   Phosphoenolpyruvate + 3-phosphoshikimate <-> Phosphate + 5-O--1-Carboxyvinyl-3-phosphoshikimate  (cytosol)
   Genes: QIX74677.1

3. 5-O-(1-Carboxyvinyl)-3-phosphoshikimate phosphate-lyase (chorismate-forming) (rxn01255_c0), EC 4.2.3.5
   5-O--1-Carboxyvinyl-3-phosphoshikimate -> Phosphate + Chorismate  (cytosol)
   Genes: QIX74617.1

4. Chorismate pyruvatemutase (rxn01256_c0), EC 5.4.99.5
   Chorismate -> Prephenate  (cytosol)
   Genes: QIX74718.1 or QIX74675.1

5. Prephenate:NAD+ oxidoreductase(decarboxylating) (rxn01268_c0), EC 1.3.1.12
   Prephenate + NAD -> p-hydroxyphenylpyruvate + NADH + CO2  (cytosol)
   Genes: QIX74677.1 or QIX74616.1

6. Prephenate:NADP+ oxidoreductase(decarboxylating) (rxn01269_c0), EC 1.3.1.13
   NADP + Prephenate -> NADPH + CO2 + p-hydroxyphenylpyruvate  (cytosol)
   Genes: QIX74616.1

7. prephenate hydro-lyase (decarboxylating; phenylpyruvate-forming) (rxn01000_c0), EC 4.2.1.51, 4.2.1.91
   H+ + Prephenate -> Phenylpyruvate + H2O + CO2  (cytosol)
   Genes: QIX74718.1 or QIX74675.1

8. Shikimate:NADP+ 3-oxidoreductase (rxn01740_c0), EC 1.1.1.25, 1.1.1.282
   NADP + Shikimate <-> 3-Dehydroshikimate + NADPH + H+  (cytosol)
   Genes: QIX74619.1

9. shikimate:NAD+ 3-oxidoreductase (rxn04662_c0), EC 1.1.1.-, 1.1.1.282
   NAD + Shikimate <-> NADH + H+ + 3-Dehydroshikimate  (cytosol)
   Genes: QIX74619.1

10. L-quinate:NAD+ 3-oxidoreductase (rxn01363_c0), EC 1.1.1.24, 1.1.1.282
   Quinate + NAD <-> NADH + H+ + 5-Dehydroquinate  (cytosol)
   Genes: QIX74619.1

11. 3-Dehydroquinate hydro-lyase (rxn02213_c0), EC 4.2.1.10
   5-Dehydroquinate -> H2O + 3-Dehydroshikimate  (cytosol)
   Genes: QIX74620.1

12. L-quinate:NADP+ 3-oxidoreductase (rxn04661_c0), EC 1.1.1.282
   NADP + Quinate <-> NADPH + H+ + 5-Dehydroquinate  (cytosol)
   Genes: QIX74619.1

13. Phosphoenolpyruvate:D-erythrose-4-phosphate C-(1-carboxyvinyl)transferase (phosphate hydrolysing, 2-carboxy-2-oxoethyl-forming) (rxn01332_c0), EC 2.5.1.54, 4.1.2.15
   H2O + Phosphoenolpyruvate + D-Erythrose4-phosphate -> Phosphate + DAHP  (cytosol)
   Genes: QIX73120.1 or QIX73119.1

14. 2-Dehydro-3-deoxy-D-arabino-heptonate 7-phosphate phosphate-lyase (cyclyzing) (rxn02212_c0), EC 4.2.3.4
   DAHP -> 5-Dehydroquinate + Phosphate  (cytosol)
   Genes: QIX74618.1

Genes: QIX74676.1, QIX74677.1, QIX74616.1, QIX74618.1, QIX74718.1, QIX74675.1, QIX74619.1, QIX74617.1, QIX74620.1, QIX73120.1, QIX73119.1